Reactions with no subsystem in Lactiplantibacillus plantarum (part 1 of 2)
Subsystem of Lactobacillus plantarum strain RI-086 (Tjmoutinho/Lactobacillus), a genome-scale metabolic model of Lactiplantibacillus plantarum. It holds 280 reactions and 244 genes.

- H2O + N-Acyl-L-aspartate ⇌ L-Aspartate + Carboxylic acid in the cytosol. N-Acyl-L-aspartate amidohydrolase (EC 3.5.1.15), encoded by 1590_._367_._peg_._2553 or 1590_._367_._peg_._913.
- H2O + gly-asp-L ⇌ Glycine + L-Aspartate in the cytosol. aminopeptidase (EC 3.4.13.18), encoded by 1590_._367_._peg_._1002 or 1590_._367_._peg_._1398.
- H2O + Gly-Phe ⇌ Glycine + L-Phenylalanine in the cytosol. Gly-Phe aminopeptidase (EC 3.4.11.2), encoded by 1590_._367_._peg_._1002 or 1590_._367_._peg_._1398.
- H2O + L-alanylglycine ⇌ Glycine + L-Alanine in the cytosol. aminopeptidase (EC 3.4.13.18), encoded by 1590_._367_._peg_._1002 or 1590_._367_._peg_._1398.
- H2O + Gly-Tyr ⇌ Glycine + L-Tyrosine in the cytosol. Gly-Try aminopeptidase (EC 3.4.11.2), encoded by 1590_._367_._peg_._1002 or 1590_._367_._peg_._1398.
- H2O + Gly-Gln ⇌ Glycine + L-Glutamine in the cytosol. aminopeptidase (EC 3.4.13.18), encoded by 1590_._367_._peg_._1002 or 1590_._367_._peg_._1398.
- H2O + Gly-Cys ⇌ Glycine + L-Cysteine in the cytosol. Gly-Cys aminopeptidase (EC 3.4.11.2), encoded by 1590_._367_._peg_._1002 or 1590_._367_._peg_._1398.
- H2O + gly-glu-L ⇌ L-Glutamate + Glycine in the cytosol. methionyl aminopeptidase, encoded by 1590_._367_._peg_._1002 or 1590_._367_._peg_._1398.
- ATP + L-Glutamate + 10-Formyltetrahydrofolate → ADP + Phosphate + H+ + 10-Formyl-THF-L-glutamate in the cytosol. 10-Formyltetrahydrofolate:L-glutamate ligase (ADP-forming) (EC 6.3.2.12, 6.3.2.17), encoded by (1590_._367_._peg_._1597 or 1590_._367_._peg_._22) and (1590_._367_._peg_._1597 or 1590_._367_._peg_._22).
- H2O + ala-L-glu-L ⇌ L-Glutamate + L-Alanine in the cytosol. methionyl aminopeptidase, encoded by 1590_._367_._peg_._1002 or 1590_._367_._peg_._1398.
- 2-Oxoglutarate + 4-Hydroxy-L-glutamate ⇌ L-Glutamate + 4-Hydroxy-2-oxoglutarate in the cytosol. 4-Hydroxy-L-glutamate:2-oxoglutarate aminotransferase (EC 2.6.1.23), encoded by 1590_._367_._peg_._1526 or 1590_._367_._peg_._2206 or 1590_._367_._peg_._298 or 1590_._367_._peg_._299 or 1590_._367_._peg_._3027 or 1590_._367_._peg_._500 or 1590_._367_._peg_._502.
- ATP + L-Glutamate + H+ ⇌ ADP + L-Glutamyl 1-phosphate in the cytosol. ATP:L-glutamate 1-phosphotransferase (EC 2.7.2.13), encoded by 1590_._367_._peg_._2133.
- 41.2914 ATP + 0.00793966 NAD + 0.00793966 NADP + 0.00793966 CoA + 0.00793966 FAD + 0.00793966 Pyridoxal phosphate + 0.00793966 S-Adenosyl-L-methionine + 0.261005 L-Glutamate + 0.00793966 Heme + 0.00793966 Mn2+ + 0.409331 Glycine + 0.00793966 Zn2+ + 0.267561 L-Alanine + 0.0424026 GTP + 0.323695 L-Lysine + 0.148326 L-Aspartate + 0.00793966 GSH + 0.00793966 Sulfate + 0.193398 L-Arginine + 0.0261242 CTP + 0.261005 L-Glutamine + 0.216753 L-Serine + 0.00793966 TPP + 0.00793966 Cu2+ + 0.113498 L-Methionine + 0.0282247 UTP + 0.00793966 Ca2+ + 0.0544956 L-Tryptophan + 0.176189 L-Phenylalanine + 41.257 H+ + 0.11104 L-Tyrosine + 0.056954 L-Cysteine + 0.00793966 Tetrahydrofolate + 0.00793966 Cl- + 0.34746 L-Leucine + 0.0148833 dATP + 0.00793966 Putrescine + 0.0819482 L-Histidine + 0.161028 L-Proline + 0.148326 L-Asparagine + 0.00793966 Co2+ + 0.307716 L-Valine + 0.186842 L-Threonine + 0.00793966 Calomide + 0.00793966 10-Formyltetrahydrofolate + 0.00793966 K+ + 0.00793966 Riboflavin + 0.0119916 dGTP + 0.00793966 Mg + 0.00793966 Spermidine + 0.270429 L-Isoleucine + 0.00793966 5-Methyltetrahydrofolate + 0.0119916 dCTP + 0.0148833 TTP + 0.00793966 Siroheme + 0.00180606 Bactoprenyl diphosphate + 0.00793966 Fe2+ + 0.00793966 fe3 + 0.00180606 tcam + 0.00793966 ACP + 0.00793966 2-Demethylmenaquinone 8 + 0.00793966 Menaquinone 8 + 0.00858713 phosphatidylethanolamine dioctadecanoyl + 0.00858713 Phosphatidylglycerol dioctadecanoyl + 0.00793966 Ubiquinone-8 + 0.00180606 Peptidoglycan polymer (n subunits) + 0.00180606 glycerol teichoic acid (n=45), linked, unsubstituted + 0.00180606 glycerol teichoic acid (n=45), linked, D-ala substituted + 0.00180606 glycerol teichoic acid (n=45), linked, glucose substituted + 0.00858713 Diisoheptadecanoylphosphatidylethanolamine + 0.00858713 Dianteisoheptadecanoylphosphatidylethanolamine + 0.00858713 Diisoheptadecanoylphosphatidylglycerol + 0.00858713 Dianteisoheptadecanoylphosphatidylglycerol + 0.00180606 Stearoyllipoteichoic acid (n=24), linked, unsubstituted + 0.00180606 Isoheptadecanoyllipoteichoic acid (n=24), linked, unsubstituted + 0.00180606 Anteisoheptadecanoyllipoteichoic acid (n=24), linked, unsubstituted + 0.00180606 Stearoyllipoteichoic acid (n=24), linked, glucose substituted + 0.00180606 Isoheptadecanoyllipoteichoic acid (n=24), linked, glucose substituted + 0.00180606 Anteisoheptadecanoyllipoteichoic acid (n=24), linked, glucose substituted + 0.00180606 Stearoyllipoteichoic acid (n=24), linked, N-acetyl-D-glucosamine + 0.00180606 Isoheptadecanoyllipoteichoic acid (n=24), linked, N-acetyl-D-glucosamine + 0.00180606 Anteisoheptadecanoyllipoteichoic acid (n=24), linked, N-acetyl-D-glucosamine + 0.00180606 Stearoyllipoteichoic acid (n=24), linked, D-alanine substituted + 0.00180606 Isoheptadecanoyllipoteichoic acid (n=24), linked, D-alanine substituted + 0.00180606 Anteisoheptadecanoyllipoteichoic acid (n=24), linked, D-alanine substituted + 0.00858713 Stearoylcardiolipin (B. subtilis) + 0.00858713 Isoheptadecanoylcardiolipin (B. subtilis) + 0.00858713 Anteisoheptadecanoylcardiolipin (B. subtilis) + Protein biosynthesis + DNA replication + RNA transcription → 45.354 H2O + 41.257 ADP + 41.2491 Phosphate + 0.184896 PPi + 0.00793966 Dimethylbenzimidazole + 0.00793966 Cobinamide + Biomass + 0.00793966 apo-ACP + 0.00722423 Peptidoglycan polymer (n-1 subunits) in the cytosol. GramPositiveBiomass auto biomass, no gene assigned.
- Prenol-45n teichoic acid-glucose substituted + Peptidoglycan polymer (n-1 subunits) ⇌ H+ + Undecaprenylphosphate + glycerol teichoic acid (n=45), linked, glucose substituted in the cytosol. Teichoic acid (glucose substituted) export (EC 3.6.3.40), encoded by 1590_._367_._peg_._1338 and 1590_._367_._peg_._1339.
- Prenol-45n teichoic acid + Peptidoglycan polymer (n-1 subunits) ⇌ H+ + Undecaprenylphosphate + glycerol teichoic acid (n=45), linked, unsubstituted in the cytosol. Teichoic acid (unsubstituted) export (EC 3.6.3.40), encoded by 1590_._367_._peg_._1338 and 1590_._367_._peg_._1339.
- Prenol-45n teichoic acid-alanine substituted + Peptidoglycan polymer (n-1 subunits) ⇌ H+ + Undecaprenylphosphate + glycerol teichoic acid (n=45), linked, D-ala substituted in the cytosol. Teichoic acid (D-alanine substituted) export (EC 3.6.3.40), encoded by 1590_._367_._peg_._1338 and 1590_._367_._peg_._1339.
- Undecaprenyl-diphospho-N-acetylmuramoyl--N-acetylglucosamine-L-ala-D-glu-meso-2-6-diaminopimeloyl-D-ala-D-ala + Peptidoglycan polymer (n-1 subunits) ⇌ Bactoprenyl diphosphate + Peptidoglycan polymer (n subunits) in the cytosol. Peptidoglycan subunit synthesis, encoded by 1590_._367_._peg_._1537 or 1590_._367_._peg_._505.
- H2O + ala-L-Thr-L ⇌ L-Alanine + L-Threonine in the cytosol. methionyl aminopeptidase, encoded by 1590_._367_._peg_._1002 or 1590_._367_._peg_._1398.
- H2O + Ala-Gln ⇌ L-Alanine + L-Glutamine in the cytosol. aminopeptidase (EC 3.4.13.18), encoded by 1590_._367_._peg_._1002 or 1590_._367_._peg_._1398.
- H2O + ala-L-asp-L ⇌ L-Alanine + L-Aspartate in the cytosol. aminopeptidase (EC 3.4.13.18), encoded by 1590_._367_._peg_._1002 or 1590_._367_._peg_._1398.
- H2O + Ala-His ⇌ L-Alanine + L-Histidine in the cytosol. aminopeptidase (EC 3.4.13.18), encoded by 1590_._367_._peg_._1002 or 1590_._367_._peg_._1398.
- H2O + H+ + met-L-ala-L ⇌ L-Alanine + L-Methionine in the cytosol. methionyl aminopeptidase, encoded by 1590_._367_._peg_._1002 or 1590_._367_._peg_._1398.
- H2O + Gly-Met ⇌ Glycine + L-Methionine in the cytosol. aminopeptidase (EC 3.4.13.18), encoded by 1590_._367_._peg_._1002 or 1590_._367_._peg_._1398.
- H2O + Gly-Leu ⇌ Glycine + L-Leucine in the cytosol. Gly-Leu aminopeptidase (EC 3.4.11.2), encoded by 1590_._367_._peg_._1002 or 1590_._367_._peg_._1398.
- H2O + Glycodeoxycholate ⇌ Glycine + Deoxycholate in the cytosol. Glycodeoxycholate amidohydrolase (EC 3.5.1.24), encoded by 1590_._367_._peg_._2621.
- H2O + gly-asn-L ⇌ Glycine + L-Asparagine in the cytosol. methionyl aminopeptidase, encoded by 1590_._367_._peg_._1002 or 1590_._367_._peg_._1398.
- H2O + Taurodeoxycholate ⇌ Taurine + Deoxycholate in the cytosol. Taurodeoxycholate amidohydrolase (EC 3.5.1.24), encoded by 1590_._367_._peg_._2621.
- H2O + 2 NAD + L-Histidinol ⇌ 2 NADH + 3 H+ + L-Histidine in the cytosol. L-Histidinol:NAD+ oxidoreductase (EC 1.1.1.23), encoded by 1590_._367_._peg_._1224.
- ATP + L-Tyrosine + L-Cysteine + 1-deoxy-D-xylulose5-phosphate → H2O + CO2 + PPi + AMP + L-Alanine + 2 H+ + 4-Methyl-5--2-phosphoethyl-thiazole + 4-Hydroxy-benzylalcohol in the cytosol. thiazole phosphate synthesis, encoded by 1590_._367_._peg_._2774 or 1590_._367_._peg_._2882.
- Succinate + H+ + Cystathionine ⇌ L-Cysteine + O-Succinyl-L-homoserine in the cytosol. O-Succinyl-L-homoserine succinate-lyase (adding cysteine) (EC 2.5.1.48), encoded by 1590_._367_._peg_._2537.
- H2O + O-Acylcarnitine ⇌ Carboxylic acid + H+ + Carnitine in the cytosol. O-Acylcarnitine acylhydrolase (EC 3.1.1.28), encoded by 1590_._367_._peg_._2805.
- H2O + Amide ⇌ NH3 + Carboxylic acid in the cytosol. rxn07056 (EC 3.5.1.1, 3.5.1.12, 3.5.1.19), encoded by 1590_._367_._peg_._1215 or 1590_._367_._peg_._1714 or 1590_._367_._peg_._1715 or 1590_._367_._peg_._208.
- 24 UDP-glucose + Palmitoyllipoteichoic acid (n=24), linked, unsubstituted ⇌ 24 UDP + Palmitoyllipoteichoic acid (n=24), linked, glucose substituted in the cytosol. palmitoyl-lipoteichoic acid synthesis (n=24), linked, glucose substituted (EC 2.4.1.52), encoded by 1590_._367_._peg_._2256 or 1590_._367_._peg_._2844 or 1590_._367_._peg_._2845 or 1590_._367_._peg_._2846.
- CoA + Myristoyl-ACP ⇌ Myristoyl-CoA + ACP in the cytosol. [Acyl-carrier-protein] acetyltransferase, encoded by 1590_._367_._peg_._1469.
- CoA + H+ + Octodecanoyl-ACP ⇌ strcoa + ACP in the cytosol. stearyl-ACP:[acyl-carrier-protein] transferase (EC 2.3.1.3), encoded by 1590_._367_._peg_._1469.
- CoA + 2 H+ + 13-methyl-tetra-decanoyl-ACP ⇌ fa3coa + ACP in the cytosol. 13-methyl-tetra-decanoyl-ACP:[acyl-carrier-protein] transferase (EC 2.3.1.0), encoded by 1590_._367_._peg_._1469.
- 2-Methylbutyryl-CoA + ACP ⇌ CoA + H+ + 2-methylbutyryl-ACP in the cytosol. 2-methylbutanoyl-CoA:[acyl-carrier-protein] transferase (EC 2.3.1.0), encoded by 1590_._367_._peg_._1469.
- Malonyl-acyl-carrierprotein- + 2-methylbutyryl-ACP → CO2 + ACP + 4-methyl-3-oxo-hexanoyl-ACP in the cytosol. 4-methyl-3-oxo-hexanoyl-ACP:malonyl-[acyl-carrier-protein] C-acyltransferase (decarboxylating) (EC 2.3.1.0), encoded by (1590_._367_._peg_._1467 or 1590_._367_._peg_._681) and 1590_._367_._peg_._1471.
- Isobutyryl-CoA + ACP ⇌ CoA + H+ + isobutyryl-ACP in the cytosol. 2-methylpropionyl-CoA:[acyl-carrier-protein] transferase (EC 2.3.1.0), encoded by 1590_._367_._peg_._1469.
- Malonyl-acyl-carrierprotein- + isobutyryl-ACP → CO2 + ACP + 4-methyl-3-oxo-pentanoyl-ACP in the cytosol. 2-methylpropionyl-ACP:malonyl-[acyl-carrier-protein] C-acyltransferase (decarboxylating) (EC 2.3.1.0), encoded by (1590_._367_._peg_._1467 or 1590_._367_._peg_._681) and 1590_._367_._peg_._1471.
- CoA + 2 H+ + 14-methyl-hexa-decanoyl-ACP ⇌ fa12coa + ACP in the cytosol. 14-methyl-hexa-decanoyl-ACP:[acyl-carrier-protein] transferase (EC 2.3.1.0), encoded by 1590_._367_._peg_._1469.
- Glycerol-3-phosphate + fa12coa → CoA + 1-anteisoheptadecanoyl-sn-glycerol 3-phosphate in the cytosol. anteisoheptadecanoyl-glycerol-3-phosphate O-acyltransferase (EC 2.3.1.15), no gene assigned.
- fa12coa + 1-anteisoheptadecanoyl-sn-glycerol 3-phosphate → CoA + H+ + 1,2-dianteisoheptadecanoyl-sn-glycerol 3-phosphate in the cytosol. anteisoheptadecanoyl-1-acylglycerol-3-phosphate O-acyltransferase (EC 2.3.1.51), no gene assigned.
- CTP + 1,2-dianteisoheptadecanoyl-sn-glycerol 3-phosphate ⇌ PPi + H+ + CDP-1,2-dianteisoheptadecanoylglycerol in the cytosol. anteisoheptadecanoyl-phosphatidate cytidylyltransferase (EC 2.7.7.41), encoded by 1590_._367_._peg_._2664.
- Glycerol-3-phosphate + CDP-1,2-dianteisoheptadecanoylglycerol ⇌ CMP + Dianteisoheptadecanoylphosphatidylglycerophosphate in the cytosol. anteisoheptadecanoyl-CDPdiacylglycerol:sn-glycerol-3-phosphate 3-phosphatidyltransferase (EC 2.7.8.5), encoded by 1590_._367_._peg_._2437.
- H2O + Dianteisoheptadecanoylphosphatidylglycerophosphate → Phosphate + H+ + Dianteisoheptadecanoylphosphatidylglycerol in the cytosol. anteisoheptadecanoyl-Phosphatidylglycerophosphate phosphohydrolase (EC 3.1.3.27), no gene assigned.
- 2 Dianteisoheptadecanoylphosphatidylglycerol → Glycerol + Anteisoheptadecanoylcardiolipin (B. subtilis) in the cytosol. anteisoheptadecanoyl-cardiolipin synthase, no gene assigned.
- H2O + Glycerophosphoglycerol ⇌ H+ + Glycerol-3-phosphate + Glycerol in the cytosol. Glycerophosphodiester phosphodiesterase (Glycerophosphoglycerol) (EC 3.1.4.46), encoded by 1590_._367_._peg_._1207 or 1590_._367_._peg_._1771 or 1590_._367_._peg_._2829.
- Glycerol-3-phosphate + CDP-1,2-diisopentadecanoylglycerol ⇌ CMP + Diisopentadecanoylphosphatidylglycerophosphate in the cytosol. isopentadecanoyl-CDPdiacylglycerol:sn-glycerol-3-phosphate 3-phosphatidyltransferase (EC 2.7.8.5), encoded by 1590_._367_._peg_._2437.
- Glycerol-3-phosphate + CDP-1,2-dianteisopentadecanoylglycerol ⇌ CMP + Dianteisopentadecanoylphosphatidylglycerophosphate in the cytosol. anteisopentadecanoyl-CDPdiacylglycerol:sn-glycerol-3-phosphate 3-phosphatidyltransferase (EC 2.7.8.5), encoded by 1590_._367_._peg_._2437.
- Glycerol-3-phosphate + CDP-1,2-dihexadecanoylglycerol ⇌ CMP + Phosphatidylglycerophosphate dihexadecanoyl in the cytosol. Phosphatidylglycerol synthase (n-C16:0) (EC 2.7.8.5), encoded by 1590_._367_._peg_._2437.
- Glycerol-3-phosphate + CDP-1,2-dioctadec-11-enoylglycerol ⇌ CMP + Phosphatidylglycerophosphate dioctadec-11-enoyl in the cytosol. Phosphatidylglycerol synthase (n-C18:1) (EC 2.7.8.5), encoded by 1590_._367_._peg_._2437.
- Glycerol-3-phosphate + CDP-1,2-diisohexadecanoylglycerol ⇌ CMP + Diisohexadecanoylphosphatidylglycerophosphate in the cytosol. isohexadecanoyl-CDPdiacylglycerol:sn-glycerol-3-phosphate 3-phosphatidyltransferase (EC 2.7.8.5), encoded by 1590_._367_._peg_._2437.
- Glycerol-3-phosphate + CDP-1,2-dioctadecanoylglycerol ⇌ CMP + Phosphatidylglycerophosphate dioctadecanoyl in the cytosol. Phosphatidylglycerol synthase (n-C18:0) (EC 2.7.8.5), encoded by 1590_._367_._peg_._2437.
- Glycerol-3-phosphate + CDP-1,2-ditetradec-7-enoylglycerol ⇌ CMP + Phosphatidylglycerophosphate ditetradec-7-enoyl in the cytosol. Phosphatidylglycerol synthase (n-C14:1) (EC 2.7.8.5), encoded by 1590_._367_._peg_._2437.
- Glycerol-3-phosphate + CDP-1,2-ditetradecanoylglycerol ⇌ CMP + Phosphatidylglycerophosphate ditetradecanoyl in the cytosol. Phosphatidylglycerol synthase (n-C14:0) (EC 2.7.8.5), encoded by 1590_._367_._peg_._2437.
- Glycerol-3-phosphate + CDP-1,2-diisoheptadecanoylglycerol ⇌ CMP + Diisoheptadecanoylphosphatidylglycerophosphate in the cytosol. isoheptadecanoyl-CDPdiacylglycerol:sn-glycerol-3-phosphate 3-phosphatidyltransferase (EC 2.7.8.5), encoded by 1590_._367_._peg_._2437.
- H2O + Diisoheptadecanoylphosphatidylglycerophosphate → Phosphate + H+ + Diisoheptadecanoylphosphatidylglycerol in the cytosol. isoheptadecanoyl-Phosphatidylglycerophosphate phosphohydrolase (EC 3.1.3.27), no gene assigned.
- 2 Diisoheptadecanoylphosphatidylglycerol → Glycerol + Isoheptadecanoylcardiolipin (B. subtilis) in the cytosol. isoheptadecanoyl-cardiolipin synthase, no gene assigned.
- Glycerol-3-phosphate + CDP-1,2-diisotetradecanoylglycerol ⇌ CMP + Diisotetradecanoylphosphatidylglycerophosphate in the cytosol. isotetradecanoyl-CDPdiacylglycerol:sn-glycerol-3-phosphate 3-phosphatidyltransferase (EC 2.7.8.5), encoded by 1590_._367_._peg_._2437.
- Glycerol-3-phosphate + CDP-1,2-didodecanoylglycerol ⇌ CMP + Phosphatidylglycerophosphate didodecanoyl in the cytosol. Phosphatidylglycerol synthase (n-C12:0) (EC 2.7.8.5), encoded by 1590_._367_._peg_._2437.
- Glycerol-3-phosphate + CDP-1,2-dihexadec-9-enoylglycerol ⇌ CMP + Phosphatidylglycerophosphate dihexadec-9-enoyl in the cytosol. Phosphatidylglycerol synthase (n-C16:1) (EC 2.7.8.5), encoded by 1590_._367_._peg_._2437.
- Glycerol-3-phosphate + fa11coa → CoA + 1-isoheptadecanoyl-sn-glycerol 3-phosphate in the cytosol. isoheptadecanoyl-glycerol-3-phosphate O-acyltransferase (EC 2.3.1.15), no gene assigned.
- fa11coa + 1-isoheptadecanoyl-sn-glycerol 3-phosphate → CoA + H+ + 1,2-diisoheptadecanoyl-sn-glycerol 3-phosphate in the cytosol. isoheptadecanoyl-1-acylglycerol-3-phosphate O-acyltransferase (EC 2.3.1.51), no gene assigned.
- CTP + 1,2-diisoheptadecanoyl-sn-glycerol 3-phosphate ⇌ PPi + H+ + CDP-1,2-diisoheptadecanoylglycerol in the cytosol. isoheptadecanoyl-phosphatidate cytidylyltransferase (EC 2.7.7.41), encoded by 1590_._367_._peg_._2664.
- L-Serine + CDP-1,2-diisoheptadecanoylglycerol → CMP + 2 H+ + Diisoheptadecanoylphosphatidylserine in the cytosol. isoheptadecanoyl-CDPdiacylglycerol-serine O-phosphatidyltransferase (EC 2.7.8.8), no gene assigned.
- 2 H+ + Diisoheptadecanoylphosphatidylserine → CO2 + Diisoheptadecanoylphosphatidylethanolamine in the cytosol. isoheptadecanoyl-phosphatidylserine decarboxylase (EC 4.1.1.65), no gene assigned.
- ADP + 1,2-diisoheptadecanoyl-sn-glycerol 3-phosphate → ATP + 1,2-Diisoheptadecanoyl-sn-glycerol in the cytosol. isoheptadecanoyl-Diacylglycerol kinase (EC 2.7.1.107), no gene assigned.
- UDP-glucose + 1,2-Diisoheptadecanoyl-sn-glycerol → UDP + Monoglucosyl-1,2 diisoheptadecanoylglycerol in the cytosol. isoheptadecanoyl-UDP-glucosyltransferase (monoglucosyl), no gene assigned.
- UDP-glucose + Monoglucosyl-1,2 diisoheptadecanoylglycerol → UDP + Diglucosyl-1,2 diisoheptadecanoylglycerol in the cytosol. isoheptadecanoyl-UDP-glucosyltransferase (diglucosyl), no gene assigned.
- 24 CDPglycerol + Diglucosyl-1,2 diisoheptadecanoylglycerol → 24 CMP + 24 H+ + Isoheptadecanoyllipoteichoic acid (n=24), linked, unsubstituted in the cytosol. isoheptadecanoyl-lipoteichoic acid synthesis (n=24), linked, unsubstituted (EC 2.7.8.12), no gene assigned.
- 24 UDP-glucose + Isoheptadecanoyllipoteichoic acid (n=24), linked, unsubstituted ⇌ 24 UDP + Isoheptadecanoyllipoteichoic acid (n=24), linked, glucose substituted in the cytosol. isoheptadecanoyl-lipoteichoic acid synthesis (n=24), linked, glucose substituted (EC 2.4.1.52), encoded by 1590_._367_._peg_._2256 or 1590_._367_._peg_._2844 or 1590_._367_._peg_._2845 or 1590_._367_._peg_._2846.
- 24 ATP + 24 D-Alanine + Isoheptadecanoyllipoteichoic acid (n=24), linked, unsubstituted → 24 PPi + 24 AMP + 48 H+ + Isoheptadecanoyllipoteichoic acid (n=24), linked, D-alanine substituted in the cytosol. isoheptadecanoyl-lipoteichoic acid synthesis (n=24), unlinked, D-alanine substituted, encoded by 1590_._367_._peg_._2635.
- 24 UDP-N-acetylglucosamine + Isoheptadecanoyllipoteichoic acid (n=24), linked, unsubstituted → 24 UDP + Isoheptadecanoyllipoteichoic acid (n=24), linked, N-acetyl-D-glucosamine in the cytosol. isoheptadecanoyl-lipoteichoic acid synthesis (n=24), linked, N-acetylglucosamine substituted (EC 2.7.8.-), no gene assigned.
- 2 H+ + Glycerol-3-phosphate + ocdca → H2O + 2-octadecanoyl-sn-glycerol 3-phosphate in the cytosol. Lysophospholipase L2 (2-acylglycerophosphotidate, n-C18:0) (EC 3.1.1.5), no gene assigned.
- H+ + ocdca + 2-octadecanoyl-sn-glycerol 3-phosphate → H2O + 1,2-dioctadecanoyl-sn-glycerol 3-phosphate in the cytosol. Phospholipase A1 (phosphatidate, n-C18:0) (periplasm) (EC 3.1.1.32), no gene assigned.
- CTP + 1,2-dioctadecanoyl-sn-glycerol 3-phosphate ⇌ PPi + H+ + CDP-1,2-dioctadecanoylglycerol in the cytosol. CDP-diacylglycerol synthetase (n-C18:0) (EC 2.7.7.41), encoded by 1590_._367_._peg_._2664.
- ADP + 1,2-dioctadecanoyl-sn-glycerol 3-phosphate → ATP + 1,2-Diacyl-sn-glycerol dioctadecanoyl in the cytosol. diacylglycerol kinase (n-C18:0) (EC 2.7.1.107), no gene assigned.
- UDP-glucose + 1,2-Diacyl-sn-glycerol dioctadecanoyl → UDP + Monoglucosyl-1,2 distearoylglycerol in the cytosol. stearoyl-UDP-glucosyltransferase (monoglucosyl), no gene assigned.
- UDP-glucose + Monoglucosyl-1,2 distearoylglycerol → UDP + Diglucosyl-1,2 distearoylglycerol in the cytosol. stearoyl-UDP-glucosyltransferase (diglucosyl), no gene assigned.
- 24 CDPglycerol + Diglucosyl-1,2 distearoylglycerol → 24 CMP + 24 H+ + Stearoyllipoteichoic acid (n=24), linked, unsubstituted in the cytosol. stearoyl-lipoteichoic acid synthesis (n=24), linked, unsubstituted (EC 2.7.8.12), no gene assigned.
- 24 UDP-glucose + Stearoyllipoteichoic acid (n=24), linked, unsubstituted ⇌ 24 UDP + Stearoyllipoteichoic acid (n=24), linked, glucose substituted in the cytosol. stearoyl-lipoteichoic acid synthesis (n=24), linked, glucose substituted (EC 2.4.1.52), encoded by 1590_._367_._peg_._2256 or 1590_._367_._peg_._2844 or 1590_._367_._peg_._2845 or 1590_._367_._peg_._2846.
- 24 ATP + 24 D-Alanine + Stearoyllipoteichoic acid (n=24), linked, unsubstituted → 24 PPi + 24 AMP + 48 H+ + Stearoyllipoteichoic acid (n=24), linked, D-alanine substituted in the cytosol. stearoyl-lipoteichoic acid synthesis (n=24), unlinked, D-alanine substituted, encoded by 1590_._367_._peg_._2635.
- 24 UDP-N-acetylglucosamine + Stearoyllipoteichoic acid (n=24), linked, unsubstituted → 24 UDP + Stearoyllipoteichoic acid (n=24), linked, N-acetyl-D-glucosamine in the cytosol. stearoyl-lipoteichoic acid synthesis (n=24), linked, N-acetylglucosamine substituted (EC 2.7.8.-), no gene assigned.
- L-Serine + CDP-1,2-dianteisoheptadecanoylglycerol → CMP + 2 H+ + Dianteisoheptadecanoylphosphatidylserine in the cytosol. anteisoheptadecanoyl-CDPdiacylglycerol-serine O-phosphatidyltransferase (EC 2.7.8.8), no gene assigned.
- 2 H+ + Dianteisoheptadecanoylphosphatidylserine → CO2 + Dianteisoheptadecanoylphosphatidylethanolamine in the cytosol. anteisoheptadecanoyl-phosphatidylserine decarboxylase (EC 4.1.1.65), no gene assigned.
- ADP + 1,2-dianteisoheptadecanoyl-sn-glycerol 3-phosphate → ATP + 1,2-Dianteisoheptadecanoyl-sn-glycerol in the cytosol. anteisoheptadecanoyl-Diacylglycerol kinase (EC 2.7.1.107), no gene assigned.
- UDP-glucose + 1,2-Dianteisoheptadecanoyl-sn-glycerol → UDP + Monoglucosyl-1,2 dianteisoheptadecanoylglycerol in the cytosol. anteisoheptadecanoyl-UDP-glucosyltransferase (monoglucosyl), no gene assigned.
- UDP-glucose + Monoglucosyl-1,2 dianteisoheptadecanoylglycerol → UDP + Diglucosyl-1,2 dianteisoheptadecanoylglycerol in the cytosol. anteisoheptadecanoyl-UDP-glucosyltransferase (diglucosyl), no gene assigned.
- 24 CDPglycerol + Diglucosyl-1,2 dianteisoheptadecanoylglycerol → 24 CMP + 24 H+ + Anteisoheptadecanoyllipoteichoic acid (n=24), linked, unsubstituted in the cytosol. anteisoheptadecanoyl-lipoteichoic acid synthesis (n=24), linked, unsubstituted (EC 2.7.8.12), no gene assigned.
- 24 UDP-glucose + Anteisoheptadecanoyllipoteichoic acid (n=24), linked, unsubstituted ⇌ 24 UDP + Anteisoheptadecanoyllipoteichoic acid (n=24), linked, glucose substituted in the cytosol. anteisoheptadecanoyl-lipoteichoic acid synthesis (n=24), linked, glucose substituted (EC 2.4.1.52), encoded by 1590_._367_._peg_._2256 or 1590_._367_._peg_._2844 or 1590_._367_._peg_._2845 or 1590_._367_._peg_._2846.
- 24 ATP + 24 D-Alanine + Anteisoheptadecanoyllipoteichoic acid (n=24), linked, unsubstituted → 24 PPi + 24 AMP + 48 H+ + Anteisoheptadecanoyllipoteichoic acid (n=24), linked, D-alanine substituted in the cytosol. anteisoheptadecanoyl-lipoteichoic acid synthesis (n=24), unlinked, D-alanine substituted, encoded by 1590_._367_._peg_._2635.
- 24 UDP-N-acetylglucosamine + Anteisoheptadecanoyllipoteichoic acid (n=24), linked, unsubstituted → 24 UDP + Anteisoheptadecanoyllipoteichoic acid (n=24), linked, N-acetyl-D-glucosamine in the cytosol. anteisoheptadecanoyl-lipoteichoic acid synthesis (n=24), linked, N-acetylglucosamine substituted (EC 2.7.8.-), no gene assigned.
- CoA + 2 H+ + 12-methyl-tetra-decanoyl-ACP ⇌ fa4coa + ACP in the cytosol. 12-methyl-tetra-decanoyl-ACP:[acyl-carrier-protein] transferase (EC 2.3.1.0), encoded by 1590_._367_._peg_._1469.
- CoA + 2 H+ + 12-methyl-tridecanoyl-ACP ⇌ fa1coa + ACP in the cytosol. 12-methyl-tridecanoyl-ACP:[acyl-carrier-protein] transferase (EC 2.3.1.0), encoded by 1590_._367_._peg_._1469.
- CoA + 2 H+ + 15-methyl-hexa-decanoyl-ACP ⇌ fa11coa + ACP in the cytosol. 15-methyl-hexa-decanoyl-ACP:[acyl-carrier-protein] transferase (EC 2.3.1.0), encoded by 1590_._367_._peg_._1469.
- CoA + 2 H+ + 14-methyl-pentadecanoyl-ACP ⇌ fa6coa + ACP in the cytosol. 14-methyl-pentadecanoyl-ACP:[acyl-carrier-protein] transferase (EC 2.3.1.0), encoded by 1590_._367_._peg_._1469.
- Isovaleryl-CoA + ACP ⇌ CoA + H+ + isovaleryl-ACP in the cytosol. 3-methylbutanoyl-CoA:[acyl-carrier-protein] transferase (EC 2.3.1.0), encoded by 1590_._367_._peg_._1469.
- Malonyl-acyl-carrierprotein- + isovaleryl-ACP → CO2 + ACP + 5-methyl-3-oxo-hexanoyl-ACP in the cytosol. 3-methylbutanoyl-ACP:malonyl-[acyl-carrier-protein] C-acyltransferase (decarboxylating) (EC 2.3.1.0), encoded by (1590_._367_._peg_._1467 or 1590_._367_._peg_._681) and 1590_._367_._peg_._1471.
- NADPH + H+ + 5-methyl-3-oxo-hexanoyl-ACP → NADP + 5-methyl-3-hydroxy-hexanoyl-ACP in the cytosol. 5-methyl-3-oxo-hexanoyl-ACP:NADP+ oxidoreductase (EC 1.1.1.0), no gene assigned.
- 5-methyl-3-hydroxy-hexanoyl-ACP → H2O + 5-methyl-trans-hex-2-enoyl-ACP in the cytosol. 5-methyl-3-hydroxy-hexanoyl-ACP hydro-lyase (EC 4.2.1.0), no gene assigned.
- NADH + H+ + 5-methyl-trans-hex-2-enoyl-ACP → NAD + 5-methyl-hexanoyl-ACP in the cytosol. 5-methyl-trans-hex-2-enoyl-ACP:NAD+ oxidoreductase (A-specific) (EC 1.3.1.0), encoded by 1590_._367_._peg_._1477.
- Malonyl-acyl-carrierprotein- + 5-methyl-hexanoyl-ACP → CO2 + ACP + 7-methyl-3-oxo-octanoyl-ACP in the cytosol. 5-methyl-hexanoyl-ACP:malonyl-[acyl-carrier-protein] C-acyltransferase (decarboxylating) (EC 2.3.1.0), encoded by (1590_._367_._peg_._1467 or 1590_._367_._peg_._681) and 1590_._367_._peg_._1471.
- NADPH + H+ + 7-methyl-3-oxo-octanoyl-ACP → NADP + 7-methyl-3-hydroxy-octanoyl-ACP in the cytosol. 7-methyl-3-oxo-octanoyl-ACP:NADP+ oxidoreductase (EC 1.1.1.0), no gene assigned.
- 7-methyl-3-hydroxy-octanoyl-ACP → H2O + 7-methyl-trans-oct-2-enoyl-ACP in the cytosol. 7-methyl-3-hydroxy-octanoyl-ACP hydro-lyase (EC 4.2.1.0), no gene assigned.
- NADH + H+ + 7-methyl-trans-oct-2-enoyl-ACP → NAD + 7-methyl-octanoyl-ACP in the cytosol. 7-methyl-trans-oct-2-enoyl-ACP:NAD+ oxidoreductase (A-specific) (EC 1.3.1.0), encoded by 1590_._367_._peg_._1477.
- Malonyl-acyl-carrierprotein- + 7-methyl-octanoyl-ACP → CO2 + ACP + 9-methyl-3-oxo-decanoyl-ACP in the cytosol. 7-methyl-octanoyl-ACP:malonyl-[acyl-carrier-protein] C-acyltransferase (decarboxylating) (EC 2.3.1.0), encoded by (1590_._367_._peg_._1467 or 1590_._367_._peg_._681) and 1590_._367_._peg_._1471.
- NADPH + H+ + 9-methyl-3-oxo-decanoyl-ACP → NADP + 9-methyl-3-hydroxy-decanoyl-ACP in the cytosol. 9-methyl-3-oxo-decanoyl-ACP:NADP+ oxidoreductase (EC 1.1.1.0), no gene assigned.
- 9-methyl-3-hydroxy-decanoyl-ACP → H2O + 9-methyl-trans-dec-2-enoyl-ACP in the cytosol. 9-methyl-3-hydroxy-decanoyl-ACP hydro-lyase (EC 4.2.1.0), no gene assigned.
- NADH + H+ + 9-methyl-trans-dec-2-enoyl-ACP → NAD + 9-methyl-decanoyl-ACP in the cytosol. 9-methyl-trans-dec-2-enoyl-ACP:NAD+ oxidoreductase (A-specific) (EC 1.3.1.0), encoded by 1590_._367_._peg_._1477.
- Malonyl-acyl-carrierprotein- + 9-methyl-decanoyl-ACP → CO2 + ACP + 11-methyl-3-oxo-dodecanoyl-ACP in the cytosol. 9-methyl-decanoyl-ACP:malonyl-[acyl-carrier-protein] C-acyltransferase (decarboxylating) (EC 2.3.1.0), encoded by (1590_._367_._peg_._1467 or 1590_._367_._peg_._681) and 1590_._367_._peg_._1471.
- NADPH + H+ + 11-methyl-3-oxo-dodecanoyl-ACP → NADP + 11-methyl-3-hydroxy-dodecanoyl-ACP in the cytosol. 11-methyl-3-oxo-dodecanoyl-ACP:NADP+ oxidoreductase (EC 1.1.1.0), no gene assigned.
- 11-methyl-3-hydroxy-dodecanoyl-ACP → H2O + 11-methyl-trans-dodec-2-enoyl-ACP in the cytosol. 11-methyl-3-hydroxy-dodecanoyl-ACP hydro-lyase (EC 4.2.1.0), no gene assigned.
- NADH + H+ + 11-methyl-trans-dodec-2-enoyl-ACP → NAD + 11-methyl-dodecanoyl-ACP in the cytosol. 11-methyl-trans-dodec-2-enoyl-ACP:NAD+ oxidoreductase (A-specific) (EC 1.3.1.0), encoded by 1590_._367_._peg_._1477.
- Malonyl-acyl-carrierprotein- + 11-methyl-dodecanoyl-ACP → CO2 + ACP + 13-methyl-3-oxo-tetra-decanoyl-ACP in the cytosol. 11-methyl-dodecanoyl-ACP:malonyl-[acyl-carrier-protein] C-acyltransferase (decarboxylating) (EC 2.3.1.0), encoded by (1590_._367_._peg_._1467 or 1590_._367_._peg_._681) and 1590_._367_._peg_._1471.
- NADPH + H+ + 13-methyl-3-oxo-tetra-decanoyl-ACP → NADP + 13-methyl-3-hydroxy-tetra-decanoyl-ACP in the cytosol. 13-methyl-3-oxo-tetra-decanoyl-ACP:NADP+ oxidoreductase (EC 1.1.1.0), no gene assigned.
- 13-methyl-3-hydroxy-tetra-decanoyl-ACP → H2O + 13-methyl-trans-tetra-dec-2-enoyl-ACP in the cytosol. 13-methyl-3-hydroxy-tetra-decanoyl-ACP hydro-lyase (EC 4.2.1.0), no gene assigned.
- NADH + H+ + 13-methyl-trans-tetra-dec-2-enoyl-ACP → NAD + 13-methyl-tetra-decanoyl-ACP in the cytosol. 13-methyl-trans-tetra-dec-2-enoyl-ACP:NAD+ oxidoreductase (A-specific) (EC 1.3.1.0), encoded by 1590_._367_._peg_._1477.
- Malonyl-acyl-carrierprotein- + 13-methyl-tetra-decanoyl-ACP → CO2 + ACP + 15-methyl-3-oxo-hexa-decanoyl-ACP in the cytosol. 13-methyl-tetra-decanoyl-ACP:malonyl-[acyl-carrier-protein] C-acyltransferase (decarboxylating) (EC 2.3.1.0), encoded by (1590_._367_._peg_._1467 or 1590_._367_._peg_._681) and 1590_._367_._peg_._1471.
- NADPH + H+ + 15-methyl-3-oxo-hexa-decanoyl-ACP → NADP + 15-methyl-3-hydroxy-hexa-decanoyl-ACP in the cytosol. 15-methyl-3-oxo-hexa-decanoyl-ACP:NADP+ oxidoreductase (EC 1.1.1.0), no gene assigned.
- 15-methyl-3-hydroxy-hexa-decanoyl-ACP → H2O + 15-methyl-trans-hexa-dec-2-enoyl-ACP in the cytosol. 15-methyl-3-hydroxy-hexa-decanoyl-ACP hydro-lyase (EC 4.2.1.0), no gene assigned.
- NADH + H+ + 15-methyl-trans-hexa-dec-2-enoyl-ACP → NAD + 15-methyl-hexa-decanoyl-ACP in the cytosol. 15-methyl-trans-hexa-dec-2-enoyl-ACP:NAD+ oxidoreductase (A-specific) (EC 1.3.1.0), encoded by 1590_._367_._peg_._1477.
- NADPH + H+ + 4-methyl-3-oxo-hexanoyl-ACP → NADP + 4-methyl-3-hydroxy-hexanoyl-ACP in the cytosol. 4-methyl-3-oxo-hexanoyl-ACP:NADP+ oxidoreductase (EC 1.1.1.0), no gene assigned.
- 4-methyl-3-hydroxy-hexanoyl-ACP → H2O + 4-methyl-trans-hex-2-enoyl-ACP in the cytosol. 4-methyl-3-hydroxy-hexanoyl-ACP hydro-lyase (EC 4.2.1.0), no gene assigned.
- NADH + H+ + 4-methyl-trans-hex-2-enoyl-ACP → NAD + 4-methyl-hexanoyl-ACP in the cytosol. 4-methyl-trans-hex-2-enoyl-ACP:NAD+ oxidoreductase (A-specific) (EC 1.3.1.0), encoded by 1590_._367_._peg_._1477.
- Malonyl-acyl-carrierprotein- + 4-methyl-hexanoyl-ACP → CO2 + ACP + 6-methyl-3-oxo-octanoyl-ACP in the cytosol. 4-methyl-hexanoyl-ACP:malonyl-[acyl-carrier-protein] C-acyltransferase (decarboxylating) (EC 2.3.1.0), encoded by (1590_._367_._peg_._1467 or 1590_._367_._peg_._681) and 1590_._367_._peg_._1471.
- NADPH + H+ + 6-methyl-3-oxo-octanoyl-ACP → NADP + 6-methyl-3-hydroxy-octanoyl-ACP in the cytosol. 6-methyl-3-oxo-octanoyl-ACP:NADP+ oxidoreductase (EC 1.1.1.0), no gene assigned.
- 6-methyl-3-hydroxy-octanoyl-ACP → H2O + 6-methyl-trans-oct-2-enoyl-ACP in the cytosol. 6-methyl-3-hydroxy-octanoyl-ACP hydro-lyase (EC 4.2.1.0), no gene assigned.
- NADH + H+ + 6-methyl-trans-oct-2-enoyl-ACP → NAD + 6-methyl-octanoyl-ACP in the cytosol. 6-methyl-trans-oct-2-enoyl-ACP:NAD+ oxidoreductase (A-specific) (EC 1.3.1.0), encoded by 1590_._367_._peg_._1477.
- Malonyl-acyl-carrierprotein- + 6-methyl-octanoyl-ACP → CO2 + ACP + 8-methyl-3-oxo-decanoyl-ACP in the cytosol. 6-methyl-octanoyl-ACP:malonyl-[acyl-carrier-protein] C-acyltransferase (decarboxylating) (EC 2.3.1.0), encoded by (1590_._367_._peg_._1467 or 1590_._367_._peg_._681) and 1590_._367_._peg_._1471.
- NADPH + H+ + 8-methyl-3-oxo-decanoyl-ACP → NADP + 8-methyl-3-hydroxy-decanoyl-ACP in the cytosol. 8-methyl-3-oxo-decanoyl-ACP:NADP+ oxidoreductase (EC 1.1.1.0), no gene assigned.
- 8-methyl-3-hydroxy-decanoyl-ACP → H2O + 8-methyl-trans-dec-2-enoyl-ACP in the cytosol. 8-methyl-3-hydroxy-decanoyl-ACP hydro-lyase (EC 4.2.1.0), no gene assigned.
- NADH + H+ + 8-methyl-trans-dec-2-enoyl-ACP → NAD + 8-methyl-decanoyl-ACP in the cytosol. 8-methyl-trans-dec-2-enoyl-ACP:NAD+ oxidoreductase (A-specific) (EC 1.3.1.0), encoded by 1590_._367_._peg_._1477.
- Malonyl-acyl-carrierprotein- + 8-methyl-decanoyl-ACP → CO2 + ACP + 10-methyl-3-oxo-dodecanoyl-ACP in the cytosol. 8-methyl-decanoyl-ACP:malonyl-[acyl-carrier-protein] C-acyltransferase (decarboxylating) (EC 2.3.1.0), encoded by (1590_._367_._peg_._1467 or 1590_._367_._peg_._681) and 1590_._367_._peg_._1471.
- NADPH + H+ + 10-methyl-3-oxo-dodecanoyl-ACP → NADP + 10-methyl-3-hydroxy-dodecanoyl-ACP in the cytosol. 10-methyl-3-oxo-dodecanoyl-ACP:NADP+ oxidoreductase (EC 1.1.1.0), no gene assigned.
- 10-methyl-3-hydroxy-dodecanoyl-ACP → H2O + 10-methyl-trans-dodec-2-enoyl-ACP in the cytosol. 10-methyl-3-hydroxy-dodecanoyl-ACP hydro-lyase (EC 4.2.1.0), no gene assigned.
- NADH + H+ + 10-methyl-trans-dodec-2-enoyl-ACP → NAD + 10-methyl-dodecanoyl-ACP in the cytosol. 10-methyl-trans-dodec-2-enoyl-ACP:NAD+ oxidoreductase (A-specific) (EC 1.3.1.0), encoded by 1590_._367_._peg_._1477.
- Malonyl-acyl-carrierprotein- + 10-methyl-dodecanoyl-ACP → CO2 + ACP + 12-methyl-3-oxo-tetra-decanoyl-ACP in the cytosol. 10-methyl-dodecanoyl-ACP:malonyl-[acyl-carrier-protein] C-acyltransferase (decarboxylating) (EC 2.3.1.0), encoded by (1590_._367_._peg_._1467 or 1590_._367_._peg_._681) and 1590_._367_._peg_._1471.